One subsystem of 651822.3 (emmamglass/ProbioticsAndWomensHealth), a genome-scale metabolic model of Fretibacterium fastidiosum: 7 reactions and 9 genes.
The model file names no subsystems; reactions are grouped by the subsystem or pathway that their identifiers have in BiGG, VMH, KEGG or MetaCyc, so a group may be only a fragment of its pathway.
The model names genes by KEGG entries, such as aco:Amico_1154. These are probably homologs, not this organism's own genes.

- 4--cytidine5-diphospho-2-C-methyl-D-erythritol + ATP <=> 2-phospho-4--cytidine5-diphospho-2-C-methyl-D-erythritol + ADP + H+ in the cytosol. Cdp-Me Kinase (EC 2.7.1.148), encoded by aco:Amico_1154 or cman:A9D14_02215.
- 2-C-methyl-D-erythritol2-4-cyclodiphosphate + CMP => 2-phospho-4--cytidine5-diphospho-2-C-methyl-D-erythritol in the cytosol. 2-C-methyl-D-erythritol 2,4-cyclodiphosphate synthase (EC 4.6.1.12), encoded by sbr:SY1_21340.
- 2-C-methyl-D-erythritol4-phosphate + NADP <=> 1-deoxy-D-xylulose5-phosphate + NADPH + H+ in the cytosol. 1-Deoxy-D-xylulose-5-phosphate isomeroreductase (EC 1.1.1.267), encoded by sbr:SY1_11250 or psim:KR76_10670.
- 2 H+ + 2-C-methyl-D-erythritol2-4-cyclodiphosphate + 2 Reducedferredoxin <=> H2O + 1-Hydroxy-2-methyl-2-butenyl 4-diphosphate + 2 Oxidizedferredoxin in the cytosol. (E)-4-hydroxy-3-methylbut-2-en-1-yl-diphosphate:oxidized ferredoxin (EC 1.17.7.1), encoded by aco:Amico_0871.
- 1-Hydroxy-2-methyl-2-butenyl 4-diphosphate + NADH + H+ => DMAPP + H2O + NAD in the cytosol. (E)-4-hydroxy-3-methylbut-2-en-1-yl diphosphate reductase (EC 1.17.1.2), encoded by aco:Amico_1024 or sth:STH1670.
- NADPH + H+ + 1-Hydroxy-2-methyl-2-butenyl 4-diphosphate => Isopentenyldiphosphate + H2O + NADP in the cytosol. (E)-4-hydroxy-3-methylbut-2-en-1-yl diphosphate reductase (EC 1.17.1.2), encoded by aco:Amico_1024 or sth:STH1670.
- trans,trans,cis-Geranylgeranyl diphosphate + 7 Isopentenyldiphosphate => 7 PPi + 7 H+ + Bactoprenyl diphosphate in the cytosol. Di-Trans,Poly-Cis-Decaprenyl-Diphosphate:Isopentenyl-Diphosphate (EC 2.5.1.31), encoded by aco:Amico_0875.

Genes: aco:Amico_1024, sth:STH1670, aco:Amico_1154, cman:A9D14_02215, aco:Amico_0875, sbr:SY1_21340, sbr:SY1_11250, psim:KR76_10670, aco:Amico_0871

Subsystem: Terpenoid backbone biosynthesis